Cardiolipin Biosynthesis CL(20:3(11Z,14Z,17Z)/20:5(5Z,8Z,11Z,14Z,17Z)/16:1(9Z)/16:1(9Z)) (SMP0251725)

Organism: Homo sapiens
Category: Metabolite Pathway / Metabolic

Reactions among these elements
1. Dihydroxyacetone phosphate + NADH => Glycerol 3-phosphate + NAD; catalyst: Glycerol-3-phosphate dehydrogenase [NAD(+)], cytoplasmic (GPD1)

Proteins
Glycerol-3-phosphate dehydrogenase [NAD(+)], cytoplasmic (GPD1, P21695); 1-Acyl-sn-glycerol-3-phosphate acyltransferase epsilon (AGPAT5, Q9NUQ2); Phosphatidate cytidylyltransferase 2 (CDS2, O95674); CDP-diacylglycerol--glycerol-3-phosphate 3-phosphatidyltransferase, mitochondrial (PGS1, Q32NB8); Phosphatidylglycerophosphatase and protein-tyrosine phosphatase 1 (PTPMT1, Q8WUK0); Cardiolipin synthase (CRLS1, Q9UJA2); Glycerol-3-phosphate acyltransferase

Genes in the diagram
GPAM

Metabolites
CDP-DG(16:1(9Z)/16:1(9Z)); Coenzyme A; Cytidine monophosphate; Cytidine triphosphate; Dihydroxyacetone phosphate; Eicosapentaenoyl-CoA; Eicosatrienoyl-CoA; Glycerol 3-phosphate; Hydrogen Ion; NAD; NADH; PG(16:0/16:0); Phosphate; Pyrophosphate; Water

Summary
Cardiolipin (CL) is an important component of the inner mitochondrial membrane where it constitutes about 20% of the total lipid composition. It is essential for the optimal function of numerous enzymes that are involved in mitochondrial energy metabolism (Wikipedia). Cardiolipin biosynthesis occurs mainly in the mitochondria, but there also exists an alternative synthesis route for CDP-diacylglycerol that takes place in the endoplasmic reticulum. This second route may supplement this pathway. All membrane-localized enzymes are coloured dark green in the image. First, dihydroxyacetone phosphate (or glycerone phosphate) from glycolysis is used by the cytosolic enzyme glycerol-3-phosphate dehydrogenase [NAD(+)] to synthesize sn-glycerol 3-phosphate. Second, the mitochondrial outer membrane enzyme glycerol-3-phosphate acyltransferase esterifies an acyl-group to the sn-1 position of sn-glycerol 3-phosphate to form 1-acyl-sn-glycerol 3-phosphate (lysophosphatidic acid or LPA). Third, the enzyme 1-acyl-sn-glycerol-3-phosphate acyltransferase converts LPA into phosphatidic acid (PA or 1,2-diacyl-sn-glycerol 3-phosphate) by esterifying an acyl-group to the sn-2 position of the glycerol backbone. PA is then transferred to the inner mitochondrial membrane to continue cardiolipin synthesis. Fourth, magnesium-dependent phosphatidate cytidylyltransferase catalyzes the conversion of PA into CDP-diacylglycerol. Fifth, CDP-diacylglycerol--glycerol-3-phosphate 3-phosphatidyltransferase synthesizes phosphatidylglycerophosphate (PGP). Sixth, phosphatidylglycerophosphatase and protein-tyrosine phosphatase dephosphorylates PGP to form phosphatidylglycerol (PG). Last, cardiolipin synthase catalyzes the synthesis of cardiolipin by transferring a phosphatidyl group from a second CDP-diacylglycerol to PG. It requires a divalent metal cation cofactor.

References
PMID 16678169, PMID 21173190, PMID 22409430, PMID 16460752, PMID 24549054, PMID 7772607, PMID 14702039, PMID 17974005